262209.27 (emmamglass/ProbioticsAndWomensHealth): Aminobenzoate degradation
Organism: Janibacter melonis
14 reactions and 14 genes.
The model file names no subsystems; reactions are grouped by the subsystem or pathway that their identifiers have in BiGG, VMH, KEGG or MetaCyc, so a group may be only a fragment of its pathway.
Gene identifiers with a prefix, such as jme:EEW87_000365, appear to be sequence matches in KEGG and can belong to other species.

reaction | equation | compartment | EC | gene rule | PMID
Anthranilate,Nadh:Oxygen Oxidoreductase (1,2-Hydroxylating, Deaminating, Decarboxylating) | Anthranilate + NADH + O2 + 3 H+ -> NAD + CO2 + NH3 + Catechol | cytosol | 1.14.12.1 | jme:EEW87_000365 | -
Nitrobenzene 1,2-Dioxygenase | Nitrobenzol + O2 + 2 H+ <-> Nitrite + Catechol | cytosol | 1.14.-.- | moc:BB934_42075 | -
Anthranilate,Nadph:Oxygen Oxidoreductase (1,2-Hydroxylating, Deaminating, Decarboxylating) | NADPH + O2 + 3 H+ + Anthranilate -> NADP + CO2 + NH3 + Catechol | cytosol | 1.14.12.1 | jme:EEW87_000365 | -
rxn07541 | o-Nitrobenzoate + 2 NADPH + 2 H+ <-> o-Hydroxylaminobenzoate + H2O + 2 NADP | cytosol | 1.7.1.- | ag:BAF56676 | -
Acylamide aminohydrolase | Benzamide + H2O -> NH3 + Benzoate | cytosol | 3.5.1.4 | lagg:B0E33_10030 or vei:Veis_0353 or jme:EEW87_001565 | -
Nitrile aminohydrolase | Cyanobenzene + 2 H2O <-> NH3 + Benzoate | cytosol | 3.5.5.1 | ges:VT84_22790 | -
Benzoyl phosphate phosphohydrolase | Benzoyl phosphate + H2O -> Phosphate + H+ + Benzoate | cytosol | 3.6.1.7 | jme:EEW87_010030 | -
rxn07627 | Thiobenzamide + NADPH + O2 + H+ <-> Thiobenzamide S-oxide + H2O + NADP | cytosol | 1.14.13.- | jme:EEW87_000540 | -
rxn07628 | Thiobenzamide S-oxide + NADPH + O2 + H+ <-> Thiobenzamide S,S-dioxide + H2O + NADP | cytosol | 1.14.13.- | jme:EEW87_000540 | -
vanillin:NAD oxidoreductase | H2O + NAD + Vanillin <-> Vanillate + NADH + 2 H+ | cytosol | 1.2.1.67 | pstg:E8M01_18255 or phr:C6569_00880 | -
vanillate:oxygen oxidoreductase (demethylating) | NADH + O2 + H+ + Vanillate -> Protocatechuate + H2O + NAD + Formaldehyde | cytosol | 1.14.13.82 | buz:AYM40_12115 | -
anthranilyl-CoA,NADH:oxygen oxidoreductase (de-aromatizing) | Anthranilyl-CoA + 2 NADPH + O2 + 2 H+ -> 2-Amino-5-oxo-cyclohex-1-enecarboxy-CoA + H2O + 2 NADP | cytosol | 1.14.13.40 | mid:MIP_00169 | -
anthranilyl-CoA,NADH:oxygen oxidoreductase (de-aromatizing) | 2 NADH + O2 + 2 H+ + Anthranilyl-CoA -> 2-Amino-5-oxo-cyclohex-1-enecarboxy-CoA + H2O + 2 NAD | cytosol | 1.14.13.40 | mid:MIP_00169 | -
(S)-2-Hydroxy-2-Phenylacetate:Acceptor 2-Oxidoreductase | (S)-Mandelate + FMN <-> FMNH2 + Benzoylformate | cytosol | 1.1.99.31 | bhm:D558_0941 | -

Genes: jme:EEW87_000365, moc:BB934_42075, ag:BAF56676, lagg:B0E33_10030, vei:Veis_0353, jme:EEW87_001565, jme:EEW87_010030, jme:EEW87_000540, pstg:E8M01_18255, phr:C6569_00880, mid:MIP_00169, ges:VT84_22790, bhm:D558_0941, buz:AYM40_12115